Microbial metabolism in diverse environments - Sphingomonas donggukensis (part 1 of 2)
KEGG pathway sdon01120
Organism: Sphingomonas donggukensis (Prokaryotes > Bacteria > Alphaproteobacteria > Sphingomonas)
Projected from a reference pathway through KEGG orthologs, so not all of it need apply to this organism.
Class: Pathway map

[Pentose phosphate pathway, non-oxidative phase, fructose-6P => ribose-5P (module M00007, complete in this genome)]
Step 1: D-Fructose 6-phosphate + D-Glyceraldehyde 3-phosphate <=> D-Erythrose 4-phosphate + D-Xylulose 5-phosphate (R01067, EC 2.2.1.1). Catalysed by transketolase: tkt (M9980_04875).
Step 2: D-Erythrose 4-phosphate + D-Fructose 6-phosphate <=> Sedoheptulose 7-phosphate + D-Glyceraldehyde 3-phosphate. Sedoheptulose 7-phosphate + D-Glyceraldehyde 3-phosphate <=> D-Erythrose 4-phosphate + D-Fructose 6-phosphate (R08575, EC 2.2.1.2). Catalysed by transaldolase: fsa (M9980_09230).
Step 3: Sedoheptulose 7-phosphate + D-Glyceraldehyde 3-phosphate <=> D-Ribose 5-phosphate + D-Xylulose 5-phosphate (R01641, EC 2.2.1.1). Catalysed by transketolase: tkt.
Step 4: D-Xylulose 5-phosphate <=> D-Ribulose 5-phosphate. D-Ribulose 5-phosphate <=> D-Xylulose 5-phosphate (R01529, EC 5.1.3.1). Catalysed by ribulose-phosphate 3-epimerase: rpe (M9980_00360).
Step 5: D-Ribulose 5-phosphate <=> D-Ribose 5-phosphate. D-Ribose 5-phosphate <=> D-Ribulose 5-phosphate (R01056, EC 5.3.1.6). Catalysed by ribose 5-phosphate isomerase B: rpiB (M9980_09120).

[Entner-Doudoroff pathway, glucose-6P => glyceraldehyde-3P + pyruvate (module M00008, complete in this genome)]
Step 1: beta-D-Glucose 6-phosphate <=> D-Glucono-1,5-lactone 6-phosphate. beta-D-Glucose 6-phosphate + NADP+ <=> D-Glucono-1,5-lactone 6-phosphate + NADPH + H+ (R02736, EC 1.1.1.363, 1.1.1.49). Catalysed by glucose-6-phosphate 1-dehydrogenase: zwf (M9980_04275).
Step 2: D-Glucono-1,5-lactone 6-phosphate <=> 6-Phospho-D-gluconate. D-Glucono-1,5-lactone 6-phosphate + H2O <=> 6-Phospho-D-gluconate (R02035, EC 3.1.1.31). Catalysed by 6-phosphogluconolactonase: pgl (M9980_04270).
Step 3: 6-Phospho-D-gluconate <=> 2-Dehydro-3-deoxy-6-phospho-D-gluconate. 6-Phospho-D-gluconate <=> 2-Dehydro-3-deoxy-6-phospho-D-gluconate + H2O (R02036, EC 4.2.1.12). Catalysed by phosphogluconate dehydratase: edd (M9980_04265).
Step 4: 2-Dehydro-3-deoxy-6-phospho-D-gluconate <=> D-Glyceraldehyde 3-phosphate + Pyruvate (R05605, EC 4.1.2.14). Catalysed by 2-dehydro-3-deoxyphosphogluconate aldolase / (4S)-4-hydroxy-2-oxoglutarate aldolase: eda (M9980_04255).

[CAM (Crassulacean acid metabolism), dark (module M00168, complete in this genome)]
Step 1: Phosphoenolpyruvate + CO2 <=> Oxaloacetate. Orthophosphate + Oxaloacetate <=> H2O + Phosphoenolpyruvate + CO2 (R00345, EC 4.1.1.31). Catalysed by phosphoenolpyruvate carboxylase: ppc (M9980_07995).
Step 2: Oxaloacetate <=> (S)-Malate. (S)-Malate + NAD+ <=> Oxaloacetate + NADH + H+ (R00342, EC 1.1.1.37). Catalysed by malate dehydrogenase: mdh (M9980_00520).

[CAM (Crassulacean acid metabolism), light (module M00169, complete in this genome)]
Step 1: (S)-Malate <=> Pyruvate + CO2. (S)-Malate + NADP+ <=> Pyruvate + CO2 + NADPH + H+ (R00216, EC 1.1.1.40). Catalysed by malate dehydrogenase (oxaloacetate-decarboxylating)(NADP+): M9980_09645.
Step 2: Pyruvate <=> Phosphoenolpyruvate. ATP + Pyruvate + Orthophosphate <=> AMP + Phosphoenolpyruvate + Diphosphate (R00206, EC 2.7.9.1). Catalysed by pyruvate, orthophosphate dikinase: ppdK (M9980_01735).

[Reductive pentose phosphate cycle (Calvin cycle) (module M00165, partly present)]
Step 1: CO2 + D-Ribulose 1,5-bisphosphate <=> 3-Phospho-D-glycerate. Reaction R00024. No gene is listed for this step.
Step 2: 3-Phospho-D-glycerate <=> 3-Phospho-D-glyceroyl phosphate. ATP + 3-Phospho-D-glycerate <=> ADP + 3-Phospho-D-glyceroyl phosphate (R01512, EC 2.7.2.3). Catalysed by phosphoglycerate kinase: M9980_04890.
Step 3: 3-Phospho-D-glyceroyl phosphate <=> D-Glyceraldehyde 3-phosphate. D-Glyceraldehyde 3-phosphate + Orthophosphate + NAD+ <=> 3-Phospho-D-glyceroyl phosphate + NADH + H+ (R01061, EC 1.2.1.12). Catalysed by glyceraldehyde 3-phosphate dehydrogenase (phosphorylating): gap (M9980_04880).
Step 4: D-Glyceraldehyde 3-phosphate <=> Glycerone phosphate (R01015, EC 5.3.1.1). Catalysed by triosephosphate isomerase (TIM): tpiA (M9980_03890).
Step 5: D-Glyceraldehyde 3-phosphate + Glycerone phosphate <=> D-Fructose 1,6-bisphosphate. D-Fructose 1,6-bisphosphate <=> Glycerone phosphate + D-Glyceraldehyde 3-phosphate (R01068, EC 4.1.2.13). Catalysed by fructose-bisphosphate aldolase, class I: M9980_04895.
Step 6: D-Fructose 1,6-bisphosphate <=> D-Fructose 6-phosphate. D-Fructose 1,6-bisphosphate + H2O <=> D-Fructose 6-phosphate + Orthophosphate (R00762, EC 3.1.3.11). Catalysed by fructose-1,6-bisphosphatase II / sedoheptulose-1,7-bisphosphatase: glpX (M9980_12705).
Step 7: D-Fructose 6-phosphate + D-Glyceraldehyde 3-phosphate <=> D-Erythrose 4-phosphate + D-Xylulose 5-phosphate. Reaction R01067 (tkt), as in step 1 of module M00007.
Step 8: D-Erythrose 4-phosphate + Glycerone phosphate <=> Sedoheptulose 1,7-bisphosphate. Sedoheptulose 1,7-bisphosphate <=> Glycerone phosphate + D-Erythrose 4-phosphate (R01829, EC 4.1.2.13). Catalysed by fructose-bisphosphate aldolase, class I: M9980_04895.
Step 9: From the product of step 7: D-Erythrose 4-phosphate + D-Fructose 6-phosphate <=> Sedoheptulose 7-phosphate + D-Glyceraldehyde 3-phosphate. Reaction R08575 (fsa), as in step 2 of module M00007.
Step 10: From the product of step 8: Sedoheptulose 1,7-bisphosphate <=> Sedoheptulose 7-phosphate. Sedoheptulose 1,7-bisphosphate + H2O <=> Sedoheptulose 7-phosphate + Orthophosphate (R01845, EC 3.1.3.11, 3.1.3.37). Catalysed by fructose-1,6-bisphosphatase II / sedoheptulose-1,7-bisphosphatase: glpX.
Step 11: Sedoheptulose 7-phosphate + D-Glyceraldehyde 3-phosphate <=> D-Ribose 5-phosphate + D-Xylulose 5-phosphate. Reaction R01641 (tkt), as in step 3 of module M00007.
Step 12: D-Ribose 5-phosphate <=> D-Ribulose 5-phosphate. Reaction R01056 (rpiB), as in step 5 of module M00007.
Step 13: From the product of step 11: D-Xylulose 5-phosphate <=> D-Ribulose 5-phosphate. Reaction R01529 (rpe), as in step 4 of module M00007.
Step 14: D-Ribulose 5-phosphate <=> D-Ribulose 1,5-bisphosphate. Reaction R01523. No gene is listed for this step.

[Reductive citrate cycle (Arnon-Buchanan cycle) (module M00173, partly present)]
Step 1: Acetyl-CoA <=> Pyruvate. 2 Reduced ferredoxin + Acetyl-CoA + CO2 + 2 H+ <=> 2 Oxidized ferredoxin + Pyruvate + CoA (R01196, EC 1.2.7.11). Catalysed by 2-oxoglutarate/2-oxoacid ferredoxin oxidoreductase subunit alpha: M9980_06570; 2-oxoglutarate/2-oxoacid ferredoxin oxidoreductase subunit beta: M9980_06565.
Step 2: Pyruvate <=> Phosphoenolpyruvate. Reaction R00206 (ppdK), as in step 2 of module M00169.
Step 3: Phosphoenolpyruvate <=> Oxaloacetate. Reaction R00345 (ppc), as in step 1 of module M00168.
Step 4: Oxaloacetate <=> (S)-Malate. Reaction R00342 (mdh), as in step 2 of module M00168.
Step 5: (S)-Malate <=> Fumarate. (S)-Malate <=> Fumarate + H2O (R01082, EC 4.2.1.2). Catalysed by fumarate hydratase, class I: M9980_11570; fumarate hydratase, class II: fumC (M9980_09445).
Step 6: Fumarate <=> Succinate. Quinone + Succinate <=> Hydroquinone + Fumarate (R02164, EC 1.3.5.1). Catalysed by succinate dehydrogenase flavoprotein subunit: sdhA (M9980_00435); succinate dehydrogenase iron-sulfur subunit: M9980_00505; succinate dehydrogenase cytochrome b subunit: sdhC (M9980_00445); succinate dehydrogenase membrane anchor subunit: sdhD (M9980_00440).
Step 7: Succinate <=> Succinyl-CoA. ATP + Succinate + CoA <=> ADP + Orthophosphate + Succinyl-CoA (R00405, EC 6.2.1.5). Catalysed by succinyl-CoA synthetase alpha subunit: sucD (M9980_00530); succinyl-CoA synthetase beta subunit: sucC (M9980_11845).
Step 8: Succinyl-CoA <=> 2-Oxoglutarate. 2 Reduced ferredoxin + Succinyl-CoA + CO2 + 2 H+ <=> 2 Oxidized ferredoxin + 2-Oxoglutarate + CoA (R01197, EC 1.2.7.11, 1.2.7.3). Catalysed by 2-oxoglutarate/2-oxoacid ferredoxin oxidoreductase subunit alpha: M9980_06570; 2-oxoglutarate/2-oxoacid ferredoxin oxidoreductase subunit beta: M9980_06565.
Step 9: 2-Oxoglutarate <=> Isocitrate. Isocitrate + NADP+ <=> 2-Oxoglutarate + CO2 + NADPH + H+ (R00267, EC 1.1.1.42). Catalysed by isocitrate dehydrogenase: M9980_05070.
Step 10: Isocitrate <=> cis-Aconitate. Isocitrate <=> cis-Aconitate + H2O (R01900, EC 4.2.1.3). Catalysed by aconitate hydratase A / 2-methylisocitrate dehydratase: acnA (M9980_08940).
Step 11: cis-Aconitate <=> Citrate. Citrate <=> cis-Aconitate + H2O (R01325, EC 4.2.1.3). Catalysed by aconitate hydratase A / 2-methylisocitrate dehydratase: acnA.
Step 12: Citrate <=> (3S)-Citryl-CoA. Reaction R01322. No gene is listed for this step.
Step 13: (3S)-Citryl-CoA <=> Oxaloacetate + Acetyl-CoA. Reaction R00354. No gene is listed for this step.

[Pentose phosphate pathway (Pentose phosphate cycle) (module M00004, partly present)]
Step 1: beta-D-Glucose 6-phosphate <=> D-Glucono-1,5-lactone 6-phosphate. Reaction R02736 (zwf), as in step 1 of module M00008. Alternatively: beta-D-Glucose 6-phosphate + NAD+ <=> D-Glucono-1,5-lactone 6-phosphate + NADH + H+ (R10907, EC 1.1.1.363). Catalysed by glucose-6-phosphate 1-dehydrogenase: zwf.
Step 2: D-Glucono-1,5-lactone 6-phosphate <=> 6-Phospho-D-gluconate. Reaction R02035 (pgl), as in step 2 of module M00008.
Step 3: 6-Phospho-D-gluconate <=> D-Ribulose 5-phosphate. Reaction R01528 or R10221. No gene is listed for this step.
Step 4: D-Ribulose 5-phosphate <=> D-Xylulose 5-phosphate. Reaction R01529 (rpe), as in step 4 of module M00007.
Step 5: From the product of step 3: D-Ribulose 5-phosphate <=> D-Ribose 5-phosphate. Reaction R01056 (rpiB), as in step 5 of module M00007.
Step 6: D-Ribose 5-phosphate + D-Xylulose 5-phosphate <=> Sedoheptulose 7-phosphate + D-Glyceraldehyde 3-phosphate. Reaction R01641 (tkt), as in step 3 of module M00007.
Step 7: Sedoheptulose 7-phosphate + D-Glyceraldehyde 3-phosphate <=> D-Erythrose 4-phosphate + D-Fructose 6-phosphate. Reaction R08575 (fsa), as in step 2 of module M00007.
Step 8: D-Erythrose 4-phosphate + D-Xylulose 5-phosphate <=> D-Fructose 6-phosphate + D-Glyceraldehyde 3-phosphate. Reaction R01067 (tkt), as in step 1 of module M00007.
Step 9: D-Fructose 6-phosphate <=> alpha-D-Glucose 6-phosphate. alpha-D-Glucose 6-phosphate <=> D-Fructose 6-phosphate (R13199, EC 5.3.1.9). Catalysed by glucose-6-phosphate isomerase: pgi (M9980_12280).
Step 10: alpha-D-Glucose 6-phosphate <=> beta-D-Glucose 6-phosphate (R02739, EC 5.3.1.9). Catalysed by glucose-6-phosphate isomerase: pgi.

[Assimilatory sulfate reduction, sulfate => H2S (module M00176, partly present)]
Step 1: Sulfate <=> Adenylyl sulfate. ATP + Sulfate <=> Diphosphate + Adenylyl sulfate (R00529, EC 2.7.7.4). Catalysed by bifunctional enzyme CysN/CysC: cysN (M9980_07005); sulfate adenylyltransferase subunit 2: cysD (M9980_07010).
Step 2: Adenylyl sulfate <=> 3'-Phosphoadenylyl sulfate. ATP + Adenylyl sulfate <=> ADP + 3'-Phosphoadenylyl sulfate (R00509, EC 2.7.1.25). Catalysed by bifunctional enzyme CysN/CysC: cysN.
Step 3: 3'-Phosphoadenylyl sulfate <=> Sulfite. Thioredoxin + 3'-Phosphoadenylyl sulfate <=> Thioredoxin disulfide + Sulfite + Adenosine 3',5'-bisphosphate (R02021, EC 1.8.4.8). Catalysed by phosphoadenosine phosphosulfate reductase: M9980_06260.
Step 4: Sulfite <=> Hydrogen sulfide. Hydrogen sulfide + 3 NADP+ + 3 H2O <=> Sulfite + 3 NADPH + 3 H+ (R00858, EC 1.8.1.2). Catalysed by sulfite reductase (NADPH) hemoprotein beta-component: M9980_06250.

[Galacturonate degradation, bacteria, galacturonate => pyruvate + glyceraldehyde-3P (module M00631, partly present)]
Step 1: D-Galacturonate <=> D-Tagaturonate (R01983, EC 5.3.1.12). Catalysed by glucuronate isomerase: uxaC (M9980_10510).
Step 2: D-Tagaturonate <=> D-Altronate. Reaction R02555. No gene is listed for this step.
Step 3: D-Altronate <=> 2-Dehydro-3-deoxy-D-gluconate. D-Altronate <=> 2-Dehydro-3-deoxy-D-gluconate + H2O (R01540, EC 4.2.1.7). Catalysed by altronate hydrolase: M9980_01995.
Step 4: 2-Dehydro-3-deoxy-D-gluconate <=> 2-Dehydro-3-deoxy-6-phospho-D-gluconate. ATP + 2-Dehydro-3-deoxy-D-gluconate <=> ADP + 2-Dehydro-3-deoxy-6-phospho-D-gluconate (R01541, EC 2.7.1.45). Catalysed by 2-dehydro-3-deoxygluconokinase: M9980_07735.
Step 5: 2-Dehydro-3-deoxy-6-phospho-D-gluconate <=> Pyruvate + D-Glyceraldehyde 3-phosphate. Reaction R05605 (eda), as in step 4 of module M00008.

[Further reactions]
- Acetyl-CoA <=> Malonyl-CoA. ATP + Acetyl-CoA + HCO3- <=> ADP + Orthophosphate + Malonyl-CoA (R00742, EC 6.4.1.2). Catalysed by acetyl-CoA carboxylase, biotin carboxylase subunit: accC (M9980_07390); acetyl-CoA carboxylase carboxyl transferase subunit alpha: M9980_03045; acetyl-CoA carboxylase carboxyl transferase subunit beta: accD (M9980_04650); acetyl-CoA carboxylase biotin carboxyl carrier protein: accB (M9980_07385).
- 3-Hydroxypropionyl-CoA <=> Propenoyl-CoA. 3-Hydroxypropionyl-CoA <=> Propenoyl-CoA + H2O (R03045, EC 4.2.1.17). Catalysed by enoyl-CoA hydratase: M9980_02360.
- Propanoyl-CoA <=> (S)-Methylmalonyl-CoA. ATP + Propanoyl-CoA + HCO3- <=> ADP + Orthophosphate + (S)-Methylmalonyl-CoA (R01859, EC 6.4.1.3). Catalysed by propionyl-CoA carboxylase alpha subunit: M9980_02325; propionyl-CoA carboxylase beta subunit: M9980_02300.
- (S)-Methylmalonyl-CoA <=> (R)-Methylmalonyl-CoA. (R)-Methylmalonyl-CoA <=> (S)-Methylmalonyl-CoA (R02765, EC 5.1.99.1). Catalysed by methylmalonyl-CoA/ethylmalonyl-CoA epimerase: mce (M9980_02305).
- (R)-Methylmalonyl-CoA <=> Succinyl-CoA (R00833, EC 5.4.99.2). Catalysed by methylmalonyl-CoA mutase: scpA (M9980_02310).
- Crotonoyl-CoA <=> (S)-3-Hydroxybutanoyl-CoA. (S)-3-Hydroxybutanoyl-CoA <=> Crotonoyl-CoA + H2O (R03026, EC 4.2.1.17). Catalysed by enoyl-CoA hydratase: M9980_02360.
- (S)-3-Hydroxybutanoyl-CoA <=> Acetoacetyl-CoA. (S)-3-Hydroxybutanoyl-CoA + NAD+ <=> Acetoacetyl-CoA + NADH + H+ (R01975, EC 1.1.1.35). Catalysed by 3-hydroxyacyl-CoA dehydrogenase: M9980_04810.
- Acetoacetyl-CoA <=> Acetyl-CoA. 2 Acetyl-CoA <=> CoA + Acetoacetyl-CoA (R00238, EC 2.3.1.16, 2.3.1.9). Catalysed by acetyl-CoA C-acetyltransferase: M9980_01500, M9980_03445, M9980_09570, M9980_13350, M9980_14180.
- 2-Hydroxy-2,4-pentadienoate <=> 4-Hydroxy-2-oxopentanoate. 2-Hydroxy-2,4-pentadienoate + H2O <=> 4-Hydroxy-2-oxopentanoate (R02601, EC 4.2.1.80). Catalysed by 2-keto-4-pentenoate hydratase: M9980_07695.
- Acetoacetyl-CoA <=> (R)-3-Hydroxybutanoyl-CoA. (R)-3-Hydroxybutanoyl-CoA + NADP+ <=> Acetoacetyl-CoA + NADPH + H+ (R01977, EC 1.1.1.36). Catalysed by acetoacetyl-CoA reductase: phbB (M9980_12490).
- (2S)-Ethylmalonyl-CoA <=> (2R)-Ethylmalonyl-CoA (R09979, EC 5.1.99.1). Catalysed by methylmalonyl-CoA/ethylmalonyl-CoA epimerase: mce.
- Oxaloacetate + Acetyl-CoA <=> Citrate. Citrate + CoA <=> Acetyl-CoA + H2O + Oxaloacetate (R00351, EC 2.3.3.1). Catalysed by citrate synthase: M9980_03830.
- Isocitrate <=> Oxalosuccinate. Isocitrate + NADP+ <=> Oxalosuccinate + NADPH + H+ (R01899, EC 1.1.1.42). Catalysed by isocitrate dehydrogenase: M9980_05070.
- Oxalosuccinate <=> 2-Oxoglutarate. Oxalosuccinate <=> 2-Oxoglutarate + CO2 (R00268, EC 1.1.1.42). Catalysed by isocitrate dehydrogenase: M9980_05070.
- 2-Oxoglutarate <=> L-Glutamate. L-Glutamate + NADP+ + H2O <=> 2-Oxoglutarate + Ammonia + NADPH + H+ (R00248, EC 1.4.1.13). Catalysed by glutamate synthase (NADPH) large chain: gltB (M9980_13920); glutamate synthase (NADPH) small chain: M9980_13915.
- 5-Oxopentanoate <=> Glutarate. 5-Oxopentanoate + NAD+ + H2O <=> Glutarate + NADH + H+ (R02401, EC 1.2.1.20). Catalysed by succinate-semialdehyde dehydrogenase / glutarate-semialdehyde dehydrogenase: M9980_02155.
- Glutarate <=> Glutaryl-CoA. Glutarate + Succinyl-CoA <=> Glutaryl-CoA + Succinate (R13035, EC 2.8.3.-). Catalysed by glutaryl-CoA transferase: M9980_00300.
- Glutaryl-CoA <=> Crotonoyl-CoA. Glutaryl-CoA + Electron-transferring flavoprotein <=> Crotonoyl-CoA + Reduced electron-transferring flavoprotein + CO2 (R02488, EC 1.3.8.6). Catalysed by glutaryl-CoA dehydrogenase: M9980_00310.
- L-2-Aminoadipate 6-semialdehyde <=> L-2-Aminoadipate (R13037). Catalysed by L-aminoadipate-semialdehyde dehydrogenase: M9980_10155.
- Glycine <=> L-Serine. 5,10-Methylenetetrahydrofolate + Glycine + H2O <=> Tetrahydrofolate + L-Serine (R00945, EC 2.1.2.1). Catalysed by glycine hydroxymethyltransferase: M9980_09115.
- Hydroxypyruvate <=> D-Glycerate. D-Glycerate + NAD+ <=> Hydroxypyruvate + NADH + H+ (R01388, EC 1.1.1.26). Catalysed by glyoxylate reductase: M9980_03430.
- 2-Phospho-D-glycerate <=> Phosphoenolpyruvate. 2-Phospho-D-glycerate <=> Phosphoenolpyruvate + H2O (R00658, EC 4.2.1.11). Catalysed by enolase 1/2/3: eno (M9980_06390).
- trans-Cinnamate <=> cis-3-(3-Carboxyethenyl)-3,5-cyclohexadiene-1,2-diol. trans-Cinnamate + Oxygen + NADH + H+ <=> cis-3-(3-Carboxyethenyl)-3,5-cyclohexadiene-1,2-diol + NAD+ (R06783, EC 1.14.12.19). Catalysed by 3-phenylpropionate/trans-cinnamate dioxygenase ferredoxin reductase component: M9980_13165.
- 2-(1,2-Epoxy-1,2-dihydrophenyl)acetyl-CoA <=> 2-Oxepin-2(3H)-ylideneacetyl-CoA (R09837, EC 5.3.3.18). Catalysed by 2-(1,2-epoxy-1,2-dihydrophenyl)acetyl-CoA isomerase: M9980_06195.
- 3-Oxo-5,6-dehydrosuberyl-CoA <=> 5-Carboxy-2-pentenoyl-CoA. 3-Oxo-5,6-dehydrosuberyl-CoA + CoA <=> 5-Carboxy-2-pentenoyl-CoA + Acetyl-CoA (R09839, EC 2.3.1.223). Catalysed by 2-(1,2-epoxy-1,2-dihydrophenyl)acetyl-CoA isomerase: M9980_06195.
- 5-Carboxy-2-pentenoyl-CoA <=> (3S)-3-Hydroxyadipyl-CoA. 5-Carboxy-2-pentenoyl-CoA + H2O <=> (3S)-3-Hydroxyadipyl-CoA (R06942, EC 4.2.1.17). Catalysed by enoyl-CoA hydratase: M9980_02360.
- (3S)-3-Hydroxyadipyl-CoA <=> 3-Oxoadipyl-CoA. (3S)-3-Hydroxyadipyl-CoA + NAD+ <=> 3-Oxoadipyl-CoA + NADH + H+ (R06941, EC 1.1.1.157). Catalysed by 3-hydroxybutyryl-CoA dehydrogenase: M9980_10305.
- 3-Oxoadipyl-CoA <=> Succinyl-CoA. Succinyl-CoA + Acetyl-CoA <=> CoA + 3-Oxoadipyl-CoA (R00829, EC 2.3.1.16). Catalysed by acetyl-CoA acyltransferase: M9980_09570, M9980_13350, M9980_14180.
- Acetate <=> Acetyl-CoA. ATP + Acetate + CoA <=> AMP + Diphosphate + Acetyl-CoA (R00235, EC 6.2.1.1). Catalysed by acetyl-CoA synthetase: acs (M9980_00050), acs (M9980_03765).
- 10-Formyltetrahydrofolate <=> 5,10-Methenyltetrahydrofolate. 5,10-Methenyltetrahydrofolate + H2O <=> 10-Formyltetrahydrofolate + H+ (R01655, EC 3.5.4.9). Catalysed by methylenetetrahydrofolate dehydrogenase (NADP+) / methenyltetrahydrofolate cyclohydrolase: folD (M9980_10265).
- 5,10-Methenyltetrahydrofolate <=> 5,10-Methylenetetrahydrofolate. 5,10-Methylenetetrahydrofolate + NADP+ <=> 5,10-Methenyltetrahydrofolate + NADPH (R01220, EC 1.5.1.5). Catalysed by methylenetetrahydrofolate dehydrogenase (NADP+) / methenyltetrahydrofolate cyclohydrolase: folD.
- 5,10-Methylenetetrahydrofolate <=> 5-Methyltetrahydrofolate. 5-Methyltetrahydrofolate + NAD+ <=> 5,10-Methylenetetrahydrofolate + NADH + H+ (R07168, EC 1.5.1.54). Catalysed by methylenetetrahydrofolate reductase (NADH): metF (M9980_13195).
- Nicotinate <=> 6-Hydroxynicotinate. Nicotinate + H2O + 2 Ferricytochrome <=> 6-Hydroxynicotinate + 2 Ferrocytochrome + 2 H+ (R09473, EC 1.17.2.1). Catalysed by nicotinate dehydrogenase subunit A: M9980_05680.
- (2R)-3-Sulfolactate <=> 3-Sulfopyruvate. (2R)-3-Sulfolactate + NAD+ <=> 3-Sulfopyruvate + NADH + H+ (R07136, EC 1.1.1.37). Catalysed by malate dehydrogenase: mdh.
- L-Aspartate <=> 4-Phospho-L-aspartate. ATP + L-Aspartate <=> ADP + 4-Phospho-L-aspartate (R00480, EC 2.7.2.4). Catalysed by aspartate kinase: M9980_12935.
- 4-Phospho-L-aspartate <=> L-Aspartate 4-semialdehyde. L-Aspartate 4-semialdehyde + Orthophosphate + NADP+ <=> 4-Phospho-L-aspartate + NADPH + H+ (R02291, EC 1.2.1.11). Catalysed by aspartate-semialdehyde dehydrogenase: M9980_05810.
- 2-Hydroxy-5-carboxymethylmuconate semialdehyde <=> 5-Carboxymethyl-2-hydroxymuconate. 2-Hydroxy-5-carboxymethylmuconate semialdehyde + NAD+ + H2O <=> 5-Carboxymethyl-2-hydroxymuconate + NADH + H+ (R04418, EC 1.1.1.312). Catalysed by 2-hydroxy-4-carboxymuconate semialdehyde hemiacetal dehydrogenase: M9980_11030.
- 3-Oxopropanoate <=> Acetyl-CoA. 3-Oxopropanoate + CoA + NAD+ <=> Acetyl-CoA + CO2 + NADH + H+ (R00705, EC 1.2.1.18, 1.2.1.27). Catalysed by malonate-semialdehyde dehydrogenase (acetylating) / methylmalonate-semialdehyde dehydrogenase: M9980_02330.
- 3-Oxopropanoate <=> Acetyl-CoA. 3-Oxopropanoate + CoA + NADP+ <=> Acetyl-CoA + CO2 + NADPH + H+ (R00706, EC 1.2.1.18). Catalysed by malonate-semialdehyde dehydrogenase (acetylating) / methylmalonate-semialdehyde dehydrogenase: M9980_02330.
- Oxaloacetate <=> Phosphoenolpyruvate. ATP + Oxaloacetate <=> ADP + Phosphoenolpyruvate + CO2 (R00341, EC 4.1.1.49). Catalysed by phosphoenolpyruvate carboxykinase (ATP): M9980_04495.
- 3-(Methylthio)propanoyl-CoA <=> 3-(Methylthio)acryloyl-CoA. 3-(Methylthio)propanoyl-CoA + Acceptor <=> 3-(Methylthio)acryloyl-CoA + Reduced acceptor (R11130, EC 1.3.99.41). Catalysed by 3-(methylsulfanyl)propanoyl-CoA dehydrogenase: M9980_06505, M9980_13475.
- Thiosulfate <=> Sulfate. Thiosulfate + 5 H2O + 8 Ferricytochrome c <=> 2 Sulfate + 8 Ferrocytochrome c + 10 H+ (R10151). Catalysed by sulfur-oxidizing protein SoxY: M9980_03690.
- (Z)-But-2-ene-1,2,3-tricarboxylate <=> (2S,3R)-3-Hydroxybutane-1,2,3-tricarboxylate. (2S,3R)-3-Hydroxybutane-1,2,3-tricarboxylate <=> (Z)-But-2-ene-1,2,3-tricarboxylate + H2O (R04425, EC 4.2.1.99). Catalysed by aconitate hydratase A / 2-methylisocitrate dehydratase: acnA.
- Acetaldehyde <=> Acetate. Acetaldehyde + NAD+ + H2O <=> Acetate + NADH + H+ (R00710, EC 1.2.1.3). Catalysed by aldehyde dehydrogenase (NAD+): M9980_13445.
- Acetaldehyde <=> Acetate. Acetaldehyde + NADP+ + H2O <=> Acetate + NADPH + H+ (R00711, EC 1.2.1.-). Catalysed by aldehyde dehydrogenase: M9980_03715.
- Glycolate <=> Glyoxylate. Glycolate + NAD+ <=> Glyoxylate + NADH + H+ (R00717, EC 1.1.1.26). Catalysed by glyoxylate reductase: M9980_03430.
- Fumarate + Acetoacetate <=> 4-Fumarylacetoacetate. Acetoacetate + Fumarate <=> 4-Fumarylacetoacetate + H2O (R01364, EC 3.7.1.2). Catalysed by fumarylacetoacetate (FAA) hydrolase: M9980_00855.
- (S)-Malate <=> Glyoxylate. (S)-Malate + CoA <=> Acetyl-CoA + H2O + Glyoxylate (R00472, EC 2.3.3.9). Catalysed by malate synthase: M9980_05625.
- Pyruvate <=> Phosphoenolpyruvate. ATP + Pyruvate <=> ADP + Phosphoenolpyruvate (R00200, EC 2.7.1.40). Catalysed by pyruvate kinase: pyk (M9980_13480).
- Pyruvate <=> Acetyl-CoA. Pyruvate + CoA + NAD+ <=> Acetyl-CoA + CO2 + NADH + H+ (R00209, EC 1.2.1.104). Catalysed by pyruvate dehydrogenase E1 component subunit alpha: pdhA (M9980_06380); pyruvate dehydrogenase E1 component subunit beta: M9980_06375; dihydrolipoyl dehydrogenase: lpdA (M9980_00545), lpdA (M9980_02510); pyruvate dehydrogenase E2 component (dihydrolipoyllysine-residue acetyltransferase): M9980_02490.
- Succinate semialdehyde <=> Succinate. Succinate semialdehyde + NAD+ + H2O <=> Succinate + NADH + H+ (R00713, EC 1.2.1.16). Catalysed by succinate-semialdehyde dehydrogenase / glutarate-semialdehyde dehydrogenase: M9980_02155.
- Succinate semialdehyde <=> Succinate. Succinate semialdehyde + NADP+ + H2O <=> Succinate + NADPH + H+ (R00714, EC 1.2.1.16, 1.2.1.79). Catalysed by succinate-semialdehyde dehydrogenase / glutarate-semialdehyde dehydrogenase: M9980_02155.
- (S)-3-Hydroxybutanoyl-CoA <=> Acetoacetyl-CoA. (S)-3-Hydroxybutanoyl-CoA + NADP+ <=> Acetoacetyl-CoA + NADPH + H+ (R01976, EC 1.1.1.157). Catalysed by 3-hydroxybutyryl-CoA dehydrogenase: M9980_10305.
- Adipyl-CoA <=> 5-Carboxy-2-pentenoyl-CoA. Adipyl-CoA + FAD <=> 5-Carboxy-2-pentenoyl-CoA + FADH2 (R06943, EC 1.3.99.-). Catalysed by acyl-CoA dehydrogenase: M9980_11255.
- L-Glutamate <=> L-Glutamine. 2 L-Glutamate + NADP+ <=> L-Glutamine + 2-Oxoglutarate + NADPH + H+ (R00114, EC 1.4.1.13). Catalysed by glutamate synthase (NADPH) large chain: gltB; glutamate synthase (NADPH) small chain: M9980_13915.
- L-Glutamate <=> 2-Oxoglutarate. L-Glutamate + NAD+ + H2O <=> 2-Oxoglutarate + Ammonia + NADH + H+ (R00243, EC 1.4.1.2). Catalysed by glutamate dehydrogenase: M9980_09660.
- 2-Oxoglutarate <=> Succinyl-CoA. 2-Oxoglutarate + CoA + NAD+ <=> Succinyl-CoA + CO2 + NADH + H+ (R08549, EC 1.2.1.105). Catalysed by 2-oxoglutarate dehydrogenase E1 component: M9980_00535; dihydrolipoyl dehydrogenase: lpdA; 2-oxoglutarate dehydrogenase E2 component (dihydrolipoamide succinyltransferase): odhB (M9980_00540).
- L-Glutamate <=> L-Glutamyl-tRNA(Glu). tRNA(Glu) + L-Glutamate + ATP <=> L-Glutamyl-tRNA(Glu) + Diphosphate + AMP (R05578, EC 6.1.1.17). Catalysed by glutamyl-tRNA synthetase: gltX (M9980_03835), M9980_11815.
